One subsystem of AGORA2 Erysipelothrix rhusiopathiae SY1027, a genome-scale metabolic model of Erysipelothrix rhusiopathiae SY1027, version 2.01: 13 reactions and 15 genes.

1. N-Acetylneuraminate lyase, EC 4.1.3.3
   N-acetylneuraminate => N-acetyl-D-mannosamine + Pyruvate  (cytosol)
   Genes: K210_RS04005

2. N-Acetyl-D-Mannosamine Kinase, EC 2.7.1.60
   N-acetyl-D-mannosamine + ATP => N-acetyl-D-mannosamine 6-phosphate(2-) + ADP + H+  (cytosol)
   Genes: K210_RS07725 or K210_RS04000

3. N-acetylmannosamine 6-phosphate epimerase, EC 5.1.3.9
   N-acetyl-D-mannosamine 6-phosphate(2-) <=> N-acetyl-D-glucosamine 6-phosphate(2-)  (cytosol)
   Genes: K210_RS07795 or K210_RS03975

4. N-Acetylglucosamine-6-Phosphate Deacetylase, EC 3.5.1.25
   N-acetyl-D-glucosamine 6-phosphate(2-) + H2O => Acetate + D-Glucosamine 6-phosphate  (cytosol)
   Genes: K210_RS03785

5. Glucosamine-6-Phosphate Deaminase, EC 3.5.99.6
   D-Glucosamine 6-phosphate + H2O => D-Fructose 6-phosphate + Ammonium  (cytosol)
   Genes: K210_RS03790

6. Glutamine-Fructose-6-Phosphate Transaminase, EC 2.6.1.16
   D-Fructose 6-phosphate + L-glutamine => D-Glucosamine 6-phosphate + L-glutamate  (cytosol)
   Genes: K210_RS00235

7. UDP-N-acetyl-D-glucosamine 2-epimerase (Hydrolysis), EC 3.2.1.183, 5.1.3.14, 5.1.3.7
   H2O + UDP-N-acetyl-alpha-D-glucosamine(2-) <=> N-acetyl-D-mannosamine + H+ + UDP  (cytosol)
   Genes: K210_RS01965

8. Hexosaminidase, EC 3.2.1.52
   N,N-diacetylchitobiose + H2O <=> 2 N-acetyl-D-glucosamine  (cytosol)
   Genes: K210_RS07660 or K210_RS01360 or K210_RS07655

9. UDP-N-Acetylglucosamine Diphosphorylase, EC 2.7.7.23
   N-Acetyl-D-glucosamine 1-phosphate + H+ + UTP => Diphosphate + UDP-N-acetyl-alpha-D-glucosamine(2-)  (cytosol)
   Genes: K210_RS06235 and K210_RS06235

10. UDP-N-acetylglucosamine 2-epimerase, EC 5.1.3.14
   UDP-N-acetyl-alpha-D-glucosamine(2-) <=> UDP-N-acetyl-D-mannosamine  (cytosol)
   Genes: K210_RS01965

11. beta-1,4-N-acetylmannosaminyltransferase, EC 2.4.1.187
   UDP-N-acetyl-D-mannosamine + Undecaprenyl diphospho N-acetyl-glucosamine <=> N-Acetyl-beta-D-mannosaminyl-1,4-N-acetyl-D- glucosaminyldiphosphoundecaprenol + H+ + UDP  (cytosol)

12. UDP-N-Acetylglucosamine 4-Epimerase, EC 5.1.3.7
   UDP-N-acetyl-alpha-D-glucosamine(2-) <=> UDP-N-acetyl-D-galactosamine(2-)  (cytosol)
   Genes: K210_RS04715

13. UDP-N-acetylglucosamine 1-carboxyvinyltransferase (EC 2.5.1.7)
   Phosphoenolpyruvate + UDP-N-acetyl-alpha-D-glucosamine(2-) <=> phosphate + UDP-N-acetyl-3-O-(1-carboxyvinyl)-D-glucosamine  (cytosol)
   Genes: K210_RS06075

Subsystem: Aminosugar metabolism